One subsystem of . (ModelSEED/MicrobiomeNotebooks), a genome-scale metabolic model of [Ruminococcus] lactaris ATCC 29176: 4 reactions and 3 genes.
The model file names no subsystems; reactions are grouped by the subsystem or pathway that their identifiers have in BiGG, VMH, KEGG or MetaCyc, so a group may be only a fragment of its pathway.

1. L-lysine carboxy-lyase (cadaverine-forming), EC 4.1.1.18
   L-Lysine + H+ → CO2 + Cadaverine  (cytosol)
   Genes: DOLMEB_12445

2. Butanoyl-CoA:acetoacetate CoA-transferase, EC 2.8.3.9
   Butyrate + Acetoacetyl-CoA → Butyryl-CoA + Acetoacetate  (cytosol)
   Genes: DOLMEB_08755

3. N6-(L-1,3-Dicarboxypropyl)-L-lysine:NAD+ oxidoreductase, EC 1.5.1.9
   H2O + NAD + Saccharopine ⇌ NADH + L-Glutamate + H+ + 2-Aminoadipate 6-semialdehyde  (cytosol)
   Genes: DOLMEB_01200

4. 6-Amino-2-oxohexanoate cyclation
   2-Oxo-6-aminocaproate → H2O + H+ + delta1-Piperideine-2-carboxylate  (cytosol)

Subsystem: Lysine degradation